Cardiolipin Biosynthesis CL(12:0/19:0/24:0/i-24:0) (SMP0191411)

Organism: Homo sapiens
Category: Metabolite Pathway / Metabolic

Summary
Cardiolipin (CL) is an important component of the inner mitochondrial membrane where it constitutes about 20% of the total lipid composition. It is essential for the optimal function of numerous enzymes that are involved in mitochondrial energy metabolism (Wikipedia). Cardiolipin biosynthesis occurs mainly in the mitochondria, but there also exists an alternative synthesis route for CDP-diacylglycerol that takes place in the endoplasmic reticulum. This second route may supplement this pathway. All membrane-localized enzymes are coloured dark green in the image. First, dihydroxyacetone phosphate (or glycerone phosphate) from glycolysis is used by the cytosolic enzyme glycerol-3-phosphate dehydrogenase [NAD(+)] to synthesize sn-glycerol 3-phosphate. Second, the mitochondrial outer membrane enzyme glycerol-3-phosphate acyltransferase esterifies an acyl-group to the sn-1 position of sn-glycerol 3-phosphate to form 1-acyl-sn-glycerol 3-phosphate (lysophosphatidic acid or LPA). Third, the enzyme 1-acyl-sn-glycerol-3-phosphate acyltransferase converts LPA into phosphatidic acid (PA or 1,2-diacyl-sn-glycerol 3-phosphate) by esterifying an acyl-group to the sn-2 position of the glycerol backbone. PA is then transferred to the inner mitochondrial membrane to continue cardiolipin synthesis. Fourth, magnesium-dependent phosphatidate cytidylyltransferase catalyzes the conversion of PA into CDP-diacylglycerol. Fifth, CDP-diacylglycerol--glycerol-3-phosphate 3-phosphatidyltransferase synthesizes phosphatidylglycerophosphate (PGP). Sixth, phosphatidylglycerophosphatase and protein-tyrosine phosphatase dephosphorylates PGP to form phosphatidylglycerol (PG). Last, cardiolipin synthase catalyzes the synthesis of cardiolipin by transferring a phosphatidyl group from a second CDP-diacylglycerol to PG. It requires a divalent metal cation cofactor.

References
PMID 16678169, PMID 21173190, PMID 22409430, PMID 16460752, PMID 24549054, PMID 7772607, PMID 14702039, PMID 17974005